Limosilactobacillus_ingluviei_MAG_01_testmultiplegenomes (TheMEMOLab/SalmonMicrobialGenomeAtlas_SMGA): Lysine metabolism
Organism: Limosilactobacillus ingluviei
8 reactions and 5 genes.

1. Acetyl-L,L-diaminopimelate aminotransferase
   2-Oxoglutarate + N6-Acetyl-LL-2,6-diaminoheptanedioate ⇌ N Acetyl L 2 amino 6 oxopimelate + L-glutamate  (cytosol)

2. N-acetyl-L,L-diaminopimelate deacetylase irreversible
   H2O + N6-Acetyl-LL-2,6-diaminoheptanedioate → LL-2,6-Diaminoheptanedioate + Acetate  (cytosol)
   Genes: Limosilactobacillus_ingluviei_MAG_01__testmultiplegenomes.RAST.CDS.496

3. diaminopimelate epimerase, EC 5.1.1.7
   LL-2,6-Diaminoheptanedioate ⇌ meso-2,6-Diaminoheptanedioate  (cytosol)
   Genes: Limosilactobacillus_ingluviei_MAG_01__testmultiplegenomes.RAST.CDS.492

4. diaminopimelate decarboxylase, EC 4.1.1.20
   meso-2,6-Diaminoheptanedioate + H+ → CO2 + L-lysine  (cytosol)
   Genes: Limosilactobacillus_ingluviei_MAG_01__testmultiplegenomes.RAST.CDS.494

5. dihydrodipicolinate synthase
   L-Aspartate 4-semialdehyde + Pyruvate → 2,3-Dihydrodipicolinate + 2 H2O + H+  (cytosol)
   Genes: Limosilactobacillus_ingluviei_MAG_01__testmultiplegenomes.RAST.CDS.497

6. dihydrodipicolinate reductase (NADPH), EC 1.3.1.26
   2,3-Dihydrodipicolinate + H+ + NADPH → NADP+ + 2,3,4,5-Tetrahydrodipicolinate  (cytosol)
   Genes: Limosilactobacillus_ingluviei_MAG_01__testmultiplegenomes.RAST.CDS.498

7. 2,3,4,5-Tetrahydrodipicolinate:NAD+ oxidoreductase
   NAD+ + 2,3,4,5-Tetrahydrodipicolinate ⇌ 2,3-Dihydrodipicolinate + H+ + NADH  (cytosol)
   Genes: Limosilactobacillus_ingluviei_MAG_01__testmultiplegenomes.RAST.CDS.498

8. L-2-Amino-6-oxopimelate conversion to 2,3,4,5-Tetrahydrodipicolinate (spontaneous)
   L-2-Amino-6-oxopimelate → H2O + H+ + 2,3,4,5-Tetrahydrodipicolinate  (cytosol)